Cardiolipin Biosynthesis CL(i-13:0/20:0/a-21:0/23:0) (PW334769)

Organism: Mus musculus
Category: Metabolic
Propagated by homology from PW247978

Summary
Cardiolipin (CL) is an important component of the inner mitochondrial membrane where it constitutes about 20% of the total lipid composition. It is essential for the optimal function of numerous enzymes that are involved in mitochondrial energy metabolism (Wikipedia). Cardiolipin biosynthesis occurs mainly in the mitochondria, but there also exists an alternative synthesis route for CDP-diacylglycerol that takes place in the endoplasmic reticulum. This second route may supplement this pathway. All membrane-localized enzymes are coloured dark green in the image. First, dihydroxyacetone phosphate (or glycerone phosphate) from glycolysis is used by the cytosolic enzyme glycerol-3-phosphate dehydrogenase [NAD(+)] to synthesize sn-glycerol 3-phosphate. Second, the mitochondrial outer membrane enzyme glycerol-3-phosphate acyltransferase esterifies an acyl-group to the sn-1 position of sn-glycerol 3-phosphate to form 1-acyl-sn-glycerol 3-phosphate (lysophosphatidic acid or LPA). Third, the enzyme 1-acyl-sn-glycerol-3-phosphate acyltransferase converts LPA into phosphatidic acid (PA or 1,2-diacyl-sn-glycerol 3-phosphate) by esterifying an acyl-group to the sn-2 position of the glycerol backbone. PA is then transferred to the inner mitochondrial membrane to continue cardiolipin synthesis. Fourth, magnesium-dependent phosphatidate cytidylyltransferase catalyzes the conversion of PA into CDP-diacylglycerol. Fifth, CDP-diacylglycerol--glycerol-3-phosphate 3-phosphatidyltransferase synthesizes phosphatidylglycerophosphate (PGP). Sixth, phosphatidylglycerophosphatase and protein-tyrosine phosphatase dephosphorylates PGP to form phosphatidylglycerol (PG). Last, cardiolipin synthase catalyzes the synthesis of cardiolipin by transferring a phosphatidyl group from a second CDP-diacylglycerol to PG. It requires a divalent metal cation cofactor.

Reactions among these elements
1. Dihydroxyacetone phosphate + NADH => Glycerol 3-phosphate + NAD; catalysed by Glycerol-3-phosphate dehydrogenase [NAD(+)], cytoplasmic (Gpd1)
2. Isotridecanoyl-CoA + Glycerol 3-phosphate => Coenzyme A + LysoPA(i-13:0/0:0); catalysed by Glycerol-3-phosphate acyltransferase

Proteins
Glycerol-3-phosphate dehydrogenase [NAD(+)], cytoplasmic (Gpd1, P13707); Glycerol-3-phosphate dehydrogenase [NAD(+)], cytoplasmic (Gpd1, Q5DTS5); 1-Acyl-sn-glycerol-3-phosphate acyltransferase epsilon (Agpat5, Q9D1E8); 1-acyl-sn-glycerol-3-phosphate acyltransferase epsilon (Agpat5, Q8CGN6); Phosphatidate cytidylyltransferase 2 (Cds2, Q99L43); Phosphatidate cytidylyltransferase 2 (Cds2, Q6NSU1); CDP-diacylglycerol--glycerol-3-phosphate 3-phosphatidyltransferase, mitochondrial (Pgs1, Q8BHF7); CDP-diacylglycerol--glycerol-3-phosphate 3-phosphatidyltransferase, mitochondrial (Pgs1, Q8R4R7); Phosphatidylglycerophosphatase and protein-tyrosine phosphatase 1 (Ptpmt1, Q66GT5); Phosphatidylglycerophosphatase and protein-tyrosine phosphatase 1 (Ptpmt1, Q9D622); Glycerol-3-phosphate acyltransferase; Cardiolipin synthase

Genes in the diagram
Gpam, Crls1

Metabolites
Coenzyme A; Cytidine monophosphate; Cytidine triphosphate; Dihydroxyacetone phosphate; Eicosanoyl-CoA; Glycerol 3-phosphate; Hydrogen Ion; Isotridecanoyl-CoA; LysoPA(i-13:0/0:0); NAD; NADH; PG(16:0/16:0); Phosphate; Pyrophosphate; Water